AGORA2 Acinetobacter baumannii AB TG27339: Histidine metabolism
Organism: Acinetobacter baumannii AB TG27339
17 reactions and 19 genes.

1. ATP phosphoribosyltransferase, EC 2.4.2.17
   ATP + 5-Phospho-alpha-D-ribose 1-diphosphate → Diphosphate + 1-(5-Phosphoribosyl)-ATP  (cytosol)
   Genes: 1221287.3.542_2.peg
   MetaNetX MNXR68424

2. phosphoribosyl-ATP pyrophosphatase, EC 3.6.1.31
   H2O + 1-(5-Phosphoribosyl)-ATP → H+ + Diphosphate + 1-(5-Phosphoribosyl)-AMP  (cytosol)
   Genes: 1221287.3.2743_5_4.peg
   MetaNetX MNXR4426

3. phosphoribosyl-AMP cyclohydrolase, EC 3.5.4.19
   H2O + 1-(5-Phosphoribosyl)-AMP → 1-(5-Phosphoribosyl)-5-[(5-phosphoribosylamino)methylideneamino]imidazole-4-carboxamide  (cytosol)
   Genes: 1221287.3.2743_5_4.peg
   MetaNetX MNXR4424

4. 1-(5-phosphoribosyl)-5-[(5-phosphoribosylamino)methylideneamino)imidazole-4-carboxamide isomerase, EC 5.3.1.16
   1-(5-Phosphoribosyl)-5-[(5-phosphoribosylamino)methylideneamino]imidazole-4-carboxamide ⇌ 5-[(5-phospho-1-deoxyribulos-1-ylamino)methylideneamino]-1-(5-phosphoribosyl)imidazole-4-carboxamide  (cytosol)
   Genes: 1221287.3.1204_6.peg
   MetaNetX MNXR4439

5. Imidazole-glycerol-3-phosphate synthase, EC 2.4.2.-
   L-glutamine + 5-[(5-phospho-1-deoxyribulos-1-ylamino)methylideneamino]-1-(5-phosphoribosyl)imidazole-4-carboxamide → 5-Amino-1-(5-Phospho-D-ribosyl)imidazole-4-carboxamide + D-erythro-1-(Imidazol-4-yl)glycerol 3-phosphate + L-glutamate + H+  (cytosol)
   Genes: 1221287.3.1201_7.peg
   MetaNetX MNXR31741

6. imidazoleglycerol-phosphate dehydratase, EC 4.2.1.19
   D-erythro-1-(Imidazol-4-yl)glycerol 3-phosphate → H2O + 3-(Imidazol-4-yl)-2-oxopropyl phosphate  (cytosol)
   Genes: 1221287.3.1200_8.peg
   MetaNetX MNXR3090

7. Histidinol-phosphate aminotransferase (EC 2.6.1.9)
   2-Oxoglutarate + L-Histidinol phosphate ⇌ L-glutamate + 3-(Imidazol-4-yl)-2-oxopropyl phosphate  (cytosol)
   Genes: 1221287.3.2445_9.peg
   MetaNetX MNXR31722

8. histidinol-phosphatase, EC 3.1.3.15
   H2O + L-Histidinol phosphate → L-Histidinol + phosphate  (cytosol)
   MetaNetX MNXR2969

9. histidinol dehydrogenase, EC 1.1.1.23
   H2O + L-Histidinol + 2 NAD+ → 3 H+ + L-histidine + 2 NADH  (cytosol)
   Genes: 1221287.3.2444_15.peg
   MetaNetX MNXR2968

10. Histidase, EC 4.3.1.3
   L-histidine → Ammonium + Urocanate  (cytosol)
   Genes: B784_RS0107185
   MetaNetX MNXR83116

11. Urocanase, EC 4.2.1.49
   H2O + Urocanate → 4-Imidazolone-5-propanoate  (cytosol)
   Genes: B784_RS0107190
   KEGG R02914; MetaNetX MNXR105150

12. Imidazolonepropionase, EC 3.5.2.7
   4-Imidazolone-5-propanoate + H2O → N-Formimidoyl-L-glutamate + H+  (cytosol)
   Genes: B784_RS0107175
   Rhea 23663; KEGG R02288; MetaNetX MNXR100896

13. formimidoylglutamase, EC 3.5.3.8
   N-Formimidoyl-L-glutamate + H2O + H+ → Formamide + L-glutamate  (cytosol)
   Genes: B784_RS0107170
   MetaNetX MNXR33152

14. L-histidinol:NAD+ oxidoreductase
   L-Histidinol + NAD+ ⇌ H+ + L-Histidinal + NADH  (cytosol)
   Genes: B784_RS0112540
   MetaNetX MNXR58251

15. L-histidinal:NAD+ oxidoreductase
   H2O + L-Histidinal + NAD+ → 2 H+ + L-histidine + NADH  (cytosol)
   Genes: B784_RS0112540
   MetaNetX MNXR59227

16. Imidazole Acetaldeyde Dehydrogenase, EC 1.2.1.3
   H2O + imidazole-4-acetaldehyde + NAD+ → 2 H+ + imidazol-4-ylacetate + NADH  (cytosol)
   Genes: B784_RS0114655 or B784_RS0103125 or B784_RS0103985 or B784_RS0109160 or B784_RS0112100
   Rhea 31062; KEGG R04065; MetaNetX MNXR95745

17. iad[c] amidohydrolase, EC 3.5.1.4
   H2O + Indole-3-acetamide → indole-3-acetate + Ammonium  (cytosol)
   Genes: B784_RS0100525 or B784_RS0101555
   MetaNetX MNXR81679

Genes: 1221287.3.542_2.peg, B784_RS0107170, B784_RS0107185, 1221287.3.2444_15.peg, B784_RS0112540, 1221287.3.2445_9.peg, 1221287.3.1201_7.peg, 1221287.3.1200_8.peg, B784_RS0114655, B784_RS0103125, B784_RS0103985, B784_RS0109160, B784_RS0112100, B784_RS0100525, B784_RS0101555, B784_RS0107175, 1221287.3.2743_5_4.peg, 1221287.3.1204_6.peg, B784_RS0107190